A KEGG organism pathway
Organism: Flavobacteriaceae bacterium 3519-10 (Prokaryotes > Bacteria > Bacteroidota > unclassified Flavobacteriaceae)
Projected from a reference pathway through KEGG orthologs, so not all of it need apply to this organism.

## Reaction sequence 1
(1) D-Fructose 6-phosphate <=> D-Mannose 6-phosphate. D-Mannose 6-phosphate <=> D-Fructose 6-phosphate (R00772, EC 5.3.1.8). Catalysed by mannose-6-phosphate isomerase: FIC_02146.
(2) D-Mannose 6-phosphate <=> D-Mannose 1-phosphate (R01818, EC 5.4.2.8). Catalysed by phosphomannomutase: FIC_02528.
(3) D-Mannose 1-phosphate <=> GDP-mannose. GTP + D-Mannose 1-phosphate <=> Diphosphate + GDP-mannose (R00885, EC 2.7.7.13). Catalysed by mannose-1-phosphate guanylyltransferase: FIC_02521.

## Reaction sequence 2
(1) UDP-glucose => UDP-glucuronate. UDP-glucose + H2O + 2 NAD+ <=> UDP-glucuronate + 2 NADH + 2 H+ (R00286, EC 1.1.1.22). Catalysed by UDPglucose 6-dehydrogenase: FIC_00331, FIC_02322.
(2) UDP-glucuronate <=> UDP-D-galacturonate (R01385, EC 5.1.3.6). Catalysed by UDP-glucuronate 4-epimerase: FIC_02510.

## Reaction sequence 3
(1) UDP-glucose <=> UDP-alpha-D-galactose (R00291, EC 5.1.3.2). Catalysed by UDP-glucose 4-epimerase: FIC_00598.
(2) UDP-alpha-D-galactose <=> UDP-alpha-D-galactofuranose (R00505, EC 5.4.99.9). Catalysed by UDP-galactopyranose mutase: FIC_01921.

## Reaction sequence 4 (genes listed for only part of it)
(1) D-Fructose 6-phosphate => D-Glucosamine 6-phosphate. L-Glutamine + D-Fructose 6-phosphate <=> L-Glutamate + D-Glucosamine 6-phosphate (R00768, EC 2.6.1.16). Catalysed by glutamine---fructose-6-phosphate transaminase (isomerizing): FIC_00487.
(2) D-Glucosamine 6-phosphate <=> alpha-D-Glucosamine 1-phosphate. Reaction R02060. No gene is listed for this step.
(3) alpha-D-Glucosamine 1-phosphate => N-Acetyl-alpha-D-glucosamine 1-phosphate. Reaction R05332. No gene is listed for this step.
(4) N-Acetyl-alpha-D-glucosamine 1-phosphate => UDP-N-acetyl-alpha-D-glucosamine. Reaction R00416. No gene is listed for this step.
(5) UDP-N-acetyl-alpha-D-glucosamine => UDP-N-acetyl-3-(1-carboxyvinyl)-D-glucosamine. Phosphoenolpyruvate + UDP-N-acetyl-alpha-D-glucosamine <=> UDP-N-acetyl-3-(1-carboxyvinyl)-D-glucosamine + Orthophosphate (R00660, EC 2.5.1.7). Catalysed by UDP-N-acetylglucosamine 1-carboxyvinyltransferase: FIC_00663.
(6) UDP-N-acetyl-3-(1-carboxyvinyl)-D-glucosamine => UDP-N-acetylmuramate. UDP-N-acetylmuramate + NAD+ <=> UDP-N-acetyl-3-(1-carboxyvinyl)-D-glucosamine + NADH + H+ (R03191, EC 1.3.1.98). Catalysed by UDP-N-acetylmuramate dehydrogenase: FIC_02173. Alternatively: UDP-N-acetylmuramate + NADP+ <=> UDP-N-acetyl-3-(1-carboxyvinyl)-D-glucosamine + NADPH + H+ (R03192, EC 1.3.1.98). Catalysed by UDP-N-acetylmuramate dehydrogenase: FIC_02173.

## Reaction sequence 5 (genes listed for only part of it)
(1) 1,6-Anhydro-N-acetyl-beta-muramate => N-Acetylmuramic acid 6-phosphate. ATP + 1,6-Anhydro-N-acetyl-beta-muramate + H2O <=> ADP + N-Acetylmuramic acid 6-phosphate (R12755, EC 2.7.1.170). Catalysed by anhydro-N-acetylmuramic acid kinase: FIC_01306.
(2) N-Acetylmuramic acid 6-phosphate => N-Acetylmuramate. Reaction R11785. No gene is listed for this step.
(3) N-Acetylmuramate => N-Acetylmuramic acid alpha-1-phosphate. N-Acetylmuramate + ATP <=> N-Acetylmuramic acid alpha-1-phosphate + ADP (R11024, EC 2.7.1.221). Catalysed by N-acetylmuramate 1-kinase: FIC_02370.
(4) N-Acetylmuramic acid alpha-1-phosphate => UDP-N-acetylmuramate. N-Acetylmuramic acid alpha-1-phosphate + UTP <=> UDP-N-acetylmuramate + Diphosphate (R11025, EC 2.7.7.99). Catalysed by N-acetyl-alpha-D-muramate 1-phosphate uridylyltransferase: FIC_02373.

## Reaction sequence 6 (genes listed for only part of it)
(1) alpha-D-Glucose => alpha-D-Glucose 6-phosphate. ATP + alpha-D-Glucose <=> ADP + alpha-D-Glucose 6-phosphate (R01786, EC 2.7.1.2). Catalysed by glucokinase: FIC_01474; glucokinase: FIC_02513.
(2) alpha-D-Glucose 6-phosphate <=> D-Glucose 1-phosphate. D-Glucose 1-phosphate <=> alpha-D-Glucose 6-phosphate (R00959, EC 5.4.2.2). Catalysed by phosphoglucomutase: FIC_01434.
(3) D-Glucose 1-phosphate <=> UDP-glucose. Reaction R00289. No gene is listed for this step.

## Further reactions
* UDP-N-acetyl-alpha-D-glucosamine <=> UDP-N-acetyl-D-galactosamine (R00418, EC 5.1.3.7). Catalysed by UDP-N-acetylglucosamine/UDP-N-acetyl-alpha-D-glucosaminouronate 4-epimerase: FIC_00329.
* N-Acetyl-D-glucosamine => N-Acetyl-alpha-D-glucosamine 1-phosphate. N-Acetyl-D-glucosamine + ATP <=> N-Acetyl-alpha-D-glucosamine 1-phosphate + ADP (R08968, EC 2.7.1.162, 2.7.1.-). Catalysed by N-acetylmuramate 1-kinase: FIC_02370.
* Chitobiose => N-Acetyl-D-glucosamine. Chitobiose + H2O <=> 2 N-Acetyl-D-glucosamine (R00022, EC 3.2.1.52). Catalysed by beta-N-acetylhexosaminidase: FIC_00213.
* alpha-D-Glucose 6-phosphate <=> beta-D-Fructose 6-phosphate (R02740, EC 5.3.1.9). Catalysed by glucose-6-phosphate isomerase: FIC_00127.
* alpha-D-Glucose 6-phosphate <=> D-Fructose 6-phosphate (R13199, EC 5.3.1.9). Catalysed by glucose-6-phosphate isomerase: FIC_00127.
* D-Glucose 1-phosphate <=> ADP-glucose. ATP + D-Glucose 1-phosphate <=> Diphosphate + ADP-glucose (R00948, EC 2.7.7.27). Catalysed by glucose-1-phosphate adenylyltransferase: FIC_00777.
* D-Glucose 1-phosphate => dTDP-glucose. dTTP + D-Glucose 1-phosphate <=> Diphosphate + dTDP-glucose (R02328, EC 2.7.7.24). Catalysed by glucose-1-phosphate thymidylyltransferase: FIC_00223, FIC_01928.
* 1,4-beta-D-Xylan => D-Xylose. D-Xylose + 1,4-beta-D-Xylan <=> 1,4-beta-D-Xylan + H2O (R01433, EC 3.2.1.37). Catalysed by xylan 1,4-beta-xylosidase: FIC_01738.
* UDP-L-arabinose <=> UDP-L-arabinofuranose (R09009, EC 5.4.99.9). Catalysed by UDP-galactopyranose mutase: FIC_01921.
* GDP-mannose <=> GDP-L-galactose (R00889, EC 5.1.3.18). Catalysed by GDP-D-mannose 3', 5'-epimerase: FIC_01935.
* GDP-mannose <=> GDP-L-gulose (R07672, EC 5.1.3.18). Catalysed by GDP-D-mannose 3', 5'-epimerase: FIC_01935.

The pathway described above: Amino sugar and nucleotide sugar metabolism - Flavobacteriaceae bacterium 3519-10
KEGG pathway fba00520
Class: Metabolism > Glycan biosynthesis and metabolism

## Modules complete in this genome
* UDP-GlcA/GalA biosynthesis, UDP-Glc => UDP-GlcA => UDP-GalA (M00999)
* UDP-Galf biosynthesis, UDP-Glc => UDP-Galf (M01004)
* GDP-Man biosynthesis, Fru-6P => GDP-Man (M01000)
